One subsystem of EMBL GEMs Klebsiella pneumoniae subsp pneumoniae HS11286, a genome-scale metabolic model of Klebsiella pneumoniae subsp pneumoniae HS11286: 6 reactions and 10 genes.
The model file names no subsystems; reactions are grouped by the subsystem or pathway that their identifiers have in BiGG, VMH, KEGG or MetaCyc, so a group may be only a fragment of its pathway.

reaction | equation | compartment | EC | gene rule | PMID
4 hydroxyphenylacetate 3 monooxygenase FADH2 | FADH2 + O2 + 4-Hydroxyphenylacetate => FAD + H2O + 3-4-Dihydroxyphenylacetate | cytosol | 1.14.14.9 | YP_005224926.1 or YP_005227910.1 | -
3 4 dihydroxyphenylacetate 2 3 dioxygenase | O2 + 3-4-Dihydroxyphenylacetate => H+ + 2-Hydroxy-5-carboxymethylmuconate-Semialdehyde | cytosol | 1.13.11.15 | YP_005224932.1 or YP_005227909.1 | -
4 carboxy 2 hydroxymuconate 6 semialdehyde dehydrogenase | H2O + NAD+ + 2-Hydroxy-5-carboxymethylmuconate-Semialdehyde => 2 H+ + NADH + 5-Carboxymethyl-2-hydroxymuconate | cytosol | 1.2.1.60 | YP_005224933.1 | -
5 carboxymethyl 2 hydroxymuconate delta isomerase | 5-Carboxymethyl-2-hydroxymuconate => 5-Carboxy-2-oxohept-3-enedioate | cytosol | 5.3.3.10 | YP_005224931.1 or YP_005225658.1 | -
5 carboxy 2 oxohept 3 enedioate decarboxylation | H+ + 5-Carboxy-2-oxohept-3-enedioate => CO2 + 2-Hydroxyhepta-2-4-dienedioate | cytosol | - | YP_005224935.1 or YP_005227628.1 | -
4 hydroxyphenylacetate 3 monooxygenase nadh | H+ + NADH + O2 + 4-Hydroxyphenylacetate => H2O + NAD+ + 3-4-Dihydroxyphenylacetate | cytosol | 1.14.14.9 | YP_005224926.1 or YP_005227910.1 or (YP_005224925.1 and YP_005224926.1) | -

Genes: YP_005224926.1, YP_005227910.1, YP_005224933.1, YP_005224931.1, YP_005225658.1, YP_005224932.1, YP_005227909.1, YP_005224925.1, YP_005224935.1, YP_005227628.1

Subsystem: 4 hydroxyphenylacetate catabolism